One subsystem of The Consensus Genome-Scale Metabolic Model of Yeast (hongzhonglu/digital_cell_course), a genome-scale metabolic model of Saccharomyces cerevisiae S288C: 16 reactions and 18 genes.

reaction | equation | compartment | EC | gene rule | PMID
1-pyrroline-5-carboxylate dehydrogenase | 1-pyrroline-5-carboxylate + 2 H2O + NAD => H+ + L-glutamate + NADH | mitochondrion | 1.2.1.88 | PUT2 | 387737
aspartate transaminase | L-glutamate + oxaloacetate => 2-oxoglutarate + L-aspartate | mitochondrion | 2.6.1.1 | AAT1 | 1482685
L-alanine transaminase | 2-oxoglutarate + L-alanine <=> L-glutamate + pyruvate | mitochondrion | 2.6.1.2 | ALT1 | -
aspartate transaminase | 2-oxoglutarate + L-aspartate <=> L-glutamate + oxaloacetate | peroxisome | 2.6.1.1 | AAT2 | 9288922
Monoamide of a dicarboxylic acid amidohydrolase | H2O + 2-Oxoglutaramate <=> 2-oxoglutarate + ammonium | cytoplasm | 3.5.1.3 | NIT3 | -
4-aminobutyrate transaminase | 2-oxoglutarate + gamma-aminobutyrate => L-glutamate + succinic semialdehyde | cytoplasm | 2.6.1.19 | UGA1 | 10590462
aspartate transaminase | 2-oxoglutarate + L-aspartate <=> L-glutamate + oxaloacetate | cytoplasm | 2.6.1.1 | AAT2 | 1859361
glutamate decarboxylase | H+ + L-glutamate => carbon dioxide + gamma-aminobutyrate | cytoplasm | 4.1.1.15 | GAD1 | 11031268
glutamate dehydrogenase (NAD) | H2O + L-glutamate + NAD => 2-oxoglutarate + ammonium + H+ + NADH | cytoplasm | 1.4.1.2 | GDH2 | 14554197
glutamate dehydrogenase (NADP) | 2-oxoglutarate + ammonium + H+ + NADPH => H2O + L-glutamate + NADP(+) | cytoplasm | 1.4.1.4 | GDH3 or GDH1 | -
glutamine synthetase | ammonium + ATP + L-glutamate => ADP + H+ + L-glutamine + phosphate | cytoplasm | 6.3.1.2 | GLN1 | 9611819
asparagine synthase (glutamine-hydrolysing) | ATP + H2O + L-aspartate + L-glutamine => AMP + diphosphate + H+ + L-asparagine + L-glutamate | cytoplasm | 6.3.5.4 | ASN2 or ASN1 | 9881155
L-asparaginase | H2O + L-asparagine => ammonium + L-aspartate | cytoplasm | 3.5.1.1 | ASP1 | 8026756
L-Alanine:2-oxoglutarate aminotransferase | 2-oxoglutarate + L-alanine <=> L-glutamate + pyruvate | cytoplasm | 2.6.1.2 | ALT2 | -
glutamine-fructose-6-phosphate transaminase | D-fructose 6-phosphate + L-glutamine => alpha-D-glucosamine 6-phosphate + L-glutamate | cytoplasm | 2.6.1.16 | YMR084W or GFA1 | 2656689
succinate-semialdehyde dehydrogenase (NADP) | H2O + NADP(+) + succinic semialdehyde => 2 H+ + NADPH + succinate | cytoplasm | 1.2.1.16 | UGA2 | 11031268

Subsystem: Alanine, aspartate and glutamate metabolism